Purine metabolism in Limosilactobacillus reuteri
Subsystem of Lreu_LR3 (Lactobacillus_reuteri_MM41A_GEM), a genome-scale metabolic model of Limosilactobacillus reuteri. It holds 4 reactions and 7 genes.
The model file names no subsystems; reactions are grouped by the subsystem or pathway that their identifiers have in BiGG, VMH, KEGG or MetaCyc, so a group may be only a fragment of its pathway.

reaction | equation | compartment | EC | gene rule | PMID
DADNK: Deoxyadenosine kinase | ATP + Deoxyadenosine → ADP + DAMP + H+ | cytosol | 2.7.1.145, 2.7.1.74, 2.7.1.76 | (LLMG_RS06755_missing or DKZ29_06395) or (DKZ29_08590 or DKZ29_06395) | -
DGNSK: Deoxyguanosine kinase | ATP + Deoxyguanosine → ADP + DGMP + H+ | cytosol | 2.7.1.113, 2.7.1.145, 2.7.1.74 | (DKZ29_06395 or LLMG_RS06755_missing) or (DKZ29_06395 or DKZ29_08590) | -
GNNUC: gnnuc | Guanosine + H2O → Guanine + D-Ribose | cytosol | 3.2.2.1, 3.2.2.8 | DKZ29_11475 or lp_2825_missing or DKZ29_09725 | -
NDPK9: nucleoside diphophate kinase ATPIDP | ATP + IDP ⇌ ADP + ITP | cytosol | 2.7.4.6 | DKZ29_04805 | -

Genes: LLMG_RS06755_missing, DKZ29_06395, DKZ29_08590, DKZ29_11475, lp_2825_missing, DKZ29_09725, DKZ29_04805